471189.9 (emmamglass/ProbioticsAndWomensHealth): Drug metabolism - other enzymes
Organism: Gordonibacter pamelaeae
9 reactions and 15 genes.
The model file names no subsystems; reactions are grouped by the subsystem or pathway that their identifiers have in BiGG, VMH, KEGG or MetaCyc, so a group may be only a fragment of its pathway.
The model names genes by KEGG entries, such as ele:Elen_2897. These are probably homologs, not this organism's own genes.

reaction | equation | compartment | EC | gene rule | PMID
rxn11766_c: 6-Methylthiopurine 5'-Monophosphate Ribonucleotide:Diphosphate Phospho-D-Ribosyltransferase | PRPP + 6-Methylmercaptopurine ⇌ 6-Methylthioinosine-5'-monophosphate + PPi + H+ | cytosol | 2.4.2.8 | ele:Elen_2897 | -
rxn11765_c: 6-Thioinosine 5'-Monophosphate:Diphosphate Phospho-D-Ribosyltransferase | Mercaptopurine + PRPP ⇌ 6-Thioinosine 5'-monophosphate + PPi + H+ | cytosol | 2.4.2.8 | ele:Elen_2897 | -
rxn11768_c: 6-thioinosine 5'-monophosphate:NAD+ oxidoreductase | H2O + NAD + 6-Thioinosine 5'-monophosphate ⇌ 6-Thioxanthine 5'-monophosphate + NADH + H+ | cytosol | 1.1.1.205 | ele:Elen_0407 or mja:MJ_1616 or smiz:4412673_01320 or cau:Caur_0616 or tbs:A3L01_00035 or halp:DOS48_04445 | -
rxn11772_c: 6-Thioxanthine 5'-Monophosphate:L-Glutamine Amido-Ligase (Amp-Forming) | 6-Thioxanthine 5'-monophosphate + H2O + ATP + L-Glutamine ⇌ 6-Thioguanosine monophosphate + PPi + AMP + L-Glutamate + 3 H+ | cytosol | 6.3.5.2 | gpa:GPA_31180 or chv:CHELV3228_0390 or ele:Elen_0942 | -
rxn11773_c: 6-Thioguanosine Monophosphate:Diphosphate Phospho-D-Ribosyltransferase | Thioguanine + PRPP ⇌ 6-Thioguanosine monophosphate + PPi + H+ | cytosol | 2.4.2.8 | ele:Elen_2897 | -
rxn11756_c: alpha-fluoro-beta-ureidopropionic acid amidohydrolase | 2-Fluoro-3-ureidopropionic acid + H2O + 2 H+ → alpha-Fluoro-beta-alanine + CO2 + NH3 | cytosol | 3.5.1.6 | diz:CT688_10980 or gpa:GPA_24570 | -
rxn11749_c: 5'-deoxy-5-fluorocytidine aminohydrolase | 5'-Deoxy-5-fluorocytidine + H2O + H+ ⇌ Doxifluridine + NH3 | cytosol | 3.5.4.5 | dau:Daud_2046 | -
rxn11778_c: acetyl-CoA:acetylhydrazine N-acetyltransferase | Acetylhydrazine + Acetyl-CoA → Diacetylhydrazine + CoA | cytosol | 2.3.1.5 | pjd:Pjdr2_3277 or psea:WY02_03235 | -
rxn11776_c: acetyl-CoA: isoniazid N-acetyltransferase | Isoniazid + Acetyl-CoA → N-Acetylisoniazid + CoA | cytosol | 2.3.1.5 | pjd:Pjdr2_3277 or psea:WY02_03235 | -